HOP92 (SysBioChalmers/EnzymeConstrained_humanModels): genome-scale metabolic model of Homo sapiens
File HOP92.mat in the GitHub repository SysBioChalmers/EnzymeConstrained_humanModels.
Automatically generated model for HOP-92

The model has 7278 reactions, 5701 metabolites and 2225 genes. Metabolites by compartment: cytosol 1987, mitochondria 766, boundary 669, extracellular 629, endoplasmic reticulum 578, peroxisome 392, lysosome 340, Golgi apparatus 239, nucleus 100, inner mitochondria 1.

Subsystems (reactions, genes):
- Transport reactions: 1846, 344
- Exchange/demand reactions: 809, 10
- Fatty acid oxidation: 387, 57
- Leukotriene metabolism: 134, 121
- Carnitine shuttle (endoplasmic reticular): 131, 6
- Bile acid biosynthesis: 127, 63
- Formation and hydrolysis of cholesterol esters: 126, 2
- Sphingolipid metabolism: 110, 100
- Nucleotide metabolism: 109, 143
- Carnitine shuttle (mitochondrial): 109, 6
- N-glycan metabolism: 99, 61
- Drug metabolism: 97, 21
- Glycerophospholipid metabolism: 96, 75
- Purine metabolism: 86, 95
- Inositol phosphate metabolism: 84, 85
- Phenylalanine, tyrosine and tryptophan biosynthesis: 77, 56
- Keratan sulfate degradation: 76, 13
- Glycerolipid metabolism: 74, 40
- Arachidonic acid metabolism: 72, 58
- Pyrimidine metabolism: 66, 60
- Metabolism of xenobiotics by cytochrome P450: 62, 36
- Omega-3 fatty acid metabolism: 61, 39
- Acyl-CoA hydrolysis: 61, 5
- Folate metabolism: 61, 20
- Arginine and proline metabolism: 59, 41
- Fatty acid activation (cytosolic): 59, 6
- Beta oxidation of even-chain fatty acids (mitochondrial): 59, 12
- Keratan sulfate biosynthesis: 59, 18
- Fatty acid biosynthesis: 56, 17
- Fatty acid activation (endoplasmic reticular): 55, 6
- Carnitine shuttle (cytosolic): 55, 2
- Estrogen metabolism: 51, 30
- Cholesterol metabolism: 50, 26
- Beta oxidation of even-chain fatty acids (peroxisomal): 49, 9
- Retinol metabolism: 49, 30
- Chondroitin / heparan sulfate biosynthesis: 44, 28
- Tricarboxylic acid cycle and glyoxylate/dicarboxylate metabolism: 42, 42
- Valine, leucine, and isoleucine metabolism: 40, 40
- Chondroitin sulfate degradation: 40, 14
- Miscellaneous: 39, 37
- Glycolysis / Gluconeogenesis: 38, 54
- Beta oxidation of unsaturated fatty acids (n-9) (peroxisomal): 38, 9
- Beta oxidation of odd-chain fatty acids (mitochondrial): 38, 11
- Omega-6 fatty acid metabolism: 37, 34
- Glycine, serine and threonine metabolism: 34, 33
- Cysteine and methionine metabolism: 33, 36
- Glycosphingolipid biosynthesis-ganglio series: 33, 17
- Fatty acid biosynthesis (unsaturated): 32, 12
- Fatty acid biosynthesis (even-chain): 30, 6
- Nicotinate and nicotinamide metabolism: 30, 30
- Fatty acid biosynthesis (odd-chain): 29, 1
- Steroid metabolism: 29, 37
- Heparan sulfate degradation: 29, 11
- Vitamin E metabolism: 29, 29
- Glycosylphosphatidylinositol (GPI)-anchor biosynthesis: 28, 24
- Starch and sucrose metabolism: 27, 16
- Pyruvate metabolism: 27, 32
- Pentose phosphate pathway: 27, 23
- Cholesterol biosynthesis 1 (Bloch pathway): 27, 19
- Prostaglandin biosynthesis: 27, 23
- Alanine, aspartate and glutamate metabolism: 26, 22
- Lysine metabolism: 26, 51
- Amino sugar and nucleotide sugar metabolism: 26, 28
- Bile acid recycling: 26, 7
- Tyrosine metabolism: 25, 19
- Beta oxidation of poly-unsaturated fatty acids (mitochondrial): 22, 11
- Pool reactions: 22, 12
- Beta oxidation of phytanic acid (peroxisomal): 21, 18
- Beta oxidation of unsaturated fatty acids (n-9) (mitochondrial): 21, 13
- Glycosphingolipid biosynthesis-lacto and neolacto series: 21, 16
- Aminoacyl-tRNA biosynthesis: 20, 27
- Fatty acid elongation (even-chain): 20, 12
- Acylglycerides metabolism: 20, 26
- Vitamin D metabolism: 20, 5
- Beta oxidation of di-unsaturated fatty acids (n-6) (peroxisomal): 19, 11
- Beta oxidation of di-unsaturated fatty acids (n-6) (mitochondrial): 19, 15
- Glycosphingolipid metabolism: 19, 58
- Biopterin metabolism: 19, 7
- Glutathione metabolism: 17, 24
- Beta oxidation of unsaturated fatty acids (n-7) (mitochondrial): 17, 13
- Galactose metabolism: 16, 22
- Propanoate metabolism: 16, 36
- Cholesterol biosynthesis 3 (Kandustch-Russell pathway): 16, 9
- Pantothenate and CoA biosynthesis: 16, 11
- Porphyrin metabolism: 16, 16
- Fructose and mannose metabolism: 15, 22
- Terpenoid backbone biosynthesis: 15, 13
- Isolated: 15, 378
- Blood group biosynthesis: 15, 9
- Metabolism of other amino acids: 14, 19
- Eicosanoid metabolism: 14, 18
- Biotin metabolism: 14, 4
- Beta oxidation of branched-chain fatty acids (mitochondrial): 13, 9
- Pentose and glucuronate interconversions: 12, 12
- Fatty acid elongation (odd-chain): 12, 12
- Fatty acid desaturation (even-chain): 12, 4
- Androgen metabolism: 12, 14
- Histidine metabolism: 11, 33
- Vitamin B6 metabolism: 11, 8
- Phosphatidylinositol phosphate metabolism: 11, 12
- O-glycan metabolism: 10, 20
- Oxidative phosphorylation: 9, 103
- Linoleate metabolism: 9, 11
- Ether lipid metabolism: 9, 23
- Ubiquinone synthesis: 9, 3
- Tryptophan metabolism: 8, 17
- Beta-alanine metabolism: 8, 12
- Protein degradation: 8, 18
- Carnitine shuttle (peroxisomal): 8, 6
- Beta oxidation of unsaturated fatty acids (n-7) (peroxisomal): 8, 9
- Glycosphingolipid biosynthesis-globo series: 8, 12
- Artificial reactions: 8, 0
- Butanoate metabolism: 7, 15
- ROS detoxification: 7, 5
- Serotonin and melatonin biosynthesis: 7, 16
- Lipoic acid metabolism: 6, 3
- Protein modification: 5, 132
- Sulfur metabolism: 5, 6
- Riboflavin metabolism: 5, 7
- Thiamine metabolism: 5, 3
- Vitamin A metabolism: 5, 4
- Protein assembly: 4, 1
- C5-branched dibasic acid metabolism: 4, 3
- Cholesterol biosynthesis 2: 4, 3
- Vitamin B12 metabolism: 4, 2
- Ascorbate and aldarate metabolism: 3, 7
- Fatty acid desaturation (odd-chain): 2, 1
- Heme synthesis: 2, 2
- Urea cycle: 2, 1
- Nitrogen metabolism: 1, 6
- Glucocorticoid biosynthesis: 1, 1
- R group synthesis: 1, 0
- Heme degradation: 1, 2
- Triacylglycerol synthesis: 1, 1
- Phenylalanine metabolism: 1, 1
- Vitamin B2 metabolism: 1, 1
- CoA synthesis: 1, 1
- Beta oxidation of odd-chain fatty acids (peroxisomal): 1, 0

Biomass reaction biomass_components: alanine [cytosol] + arginine [cytosol] + asparagine [cytosol] + aspartate [cytosol] + cholesterol [cytosol] + cholesterol-ester pool [endoplasmic reticulum] + CL pool [cytosol] + cysteine [cytosol] + DNA [nucleus] + DNA-5-methylcytosine [nucleus] + glutamate [cytosol] + glutamine [cytosol] + glycine [cytosol] + histidine [cytosol] + isoleucine [cytosol] + leucine [cytosol] + lipid droplet [cytosol] + lysine [cytosol] + methionine [cytosol] + phenylalanine [cytosol] + phosphatidate-LD-TAG pool [cytosol] + PI pool [cytosol] + proline [cytosol] + RNA [cytosol] + serine [cytosol] + SM pool [cytosol] + threonine [cytosol] + tryptophan [cytosol] + tyrosine [cytosol] + valine [cytosol] + glycogen [cytosol] + cofactors and vitamins [cytosol] => biomass [cytosol]

Biomass reaction biomass_HepG2: 150 ATP [cytosol] + 0.04 cholesterol [cytosol] + 0.09 DNA [nucleus] + 150 H2O [cytosol] + 0.11 RNA [cytosol] + 0.02 glycogen [cytosol] + 0.05 fatty acid pool [cytosol] + 0.01 heparan sulfate [cytosol] + 0.557 metabolite pool [cytosol] + 0.12 phosphatidyl pool [cytosol] + 4.71 protein pool [cytosol] => 150 ADP [cytosol] + 150 Pi [cytosol] + biomass [cytosol]